Path2Models BMID000000142630: Arginine and proline metabolism
Organism: Bacillus subtilis subsp. natto (strain BEST195)
45 reactions and 41 genes.
The model assigns no subsystems; reactions are grouped by the KEGG pathway of their KEGG reaction, so a group may be only a fragment of its pathway. Arrows are two-way because the pipeline did not curate directions.

1. L-Glutamate:ammonia ligase (ADP-forming) (MNXR32767_i), EC 6.3.1.2
   H(+) + L-glutamine zwitterion + ADP + phosphate ⇌ NH4(+) + ATP + L-glutamate  (intracellular)
   Genes: BSNT_02802 or BSNT_00431 or BSNT_02465

2. L-glutamate:NAD+ oxidoreductase (deaminating) (MNXR32818_i), EC 1.4.1.2, 1.4.1.3, 1.4.1.4
   H2O + NAD(+) + L-glutamate ⇌ H(+) + NADH(2-) + NH4(+) + 2-oxoglutarate  (intracellular)
   Genes: BSNT_03418 or BSNT_05783 or BSNT_01644 or BSNT_03054 or BSNT_03055 or BSNT_03334

3. L-Ornithine:2-oxo-acid aminotransferase (MNXR32762_i), EC 2.6.1.13
   L-ornithinium(1+) + 2-oxoglutarate ⇌ L-glutamic 5-semialdehyde zwitterion + L-glutamate  (intracellular)
   Genes: BSNT_06185

4. L-Glutamate 5-semialdehyde:NAD+ oxidoreductase (MNXR32297_i), EC 1.5.1.12
   H2O + L-glutamic 5-semialdehyde zwitterion + NAD(+) ⇌ 2 H(+) + NADH(2-) + L-glutamate  (intracellular)
   Genes: BSNT_00569 or BSNT_05780

5. L-Glutamine amidohydrolase (MNXR32746_i), EC 1.4.1.13, 1.4.7.1, 3.5.1.2, 3.5.1.38, 4.3.3.6, 6.3.5.4, 6.3.5.5
   H2O + L-glutamine zwitterion ⇌ NH4(+) + L-glutamate  (intracellular)
   Genes: BSNT_00431 or BSNT_02465 or BSNT_02802

6. (S)-1-pyrroline-5-carboxylate:NAD+ oxidoreductase (MNXR32068_i), EC 1.5.1.-, 1.5.1.12
   2 H2O + (S)-1-pyrroline-5-carboxylate + NAD(+) ⇌ H(+) + NADH(2-) + L-glutamate  (intracellular)
   Genes: BSNT_00569 or BSNT_05780

7. (S)-1-pyrroline-5-carboxylate:NADP+ oxidoreductase (MNXR32829_i), EC 1.5.1.12
   2 H2O + (S)-1-pyrroline-5-carboxylate + NADP(+) ⇌ H(+) + NADPH + L-glutamate  (intracellular)
   Genes: BSNT_00569 or BSNT_05780

8. acetyl-CoA:L-glutamate N-acetyltransferase (MNXR30582_i), EC 2.1.4.1, 2.3.1.1
   H(+) + CoA + N-acetyl-L-glutamate(2-) ⇌ acetyl-CoA(4-) + L-glutamate  (intracellular)
   Genes: BSNT_01880

9. acetyl-CoA:putrescine N-acetyltransferase (MNXR4515_i), EC 2.3.1.57
   H(+) + N-acetylputrescinium + CoA ⇌ putrescine + acetyl-CoA(4-)  (intracellular)
   Genes: BSNT_03867

10. S-adenosylmethioninamine:putrescine 3-aminopropyltransferase (MNXR4892_i), EC 2.5.1.16
   H(+) + spermidine(3+) + 5'-S-methyl-5'-thioadenosine ⇌ putrescine + S-adenosylmethioninaminium  (intracellular)
   Genes: BSNT_05733

11. S-adenosyl-L-methionine carboxy-lyase [(5-deoxy-5-adenosyl)(3-aminopropyl)methylsulfonium-forming] (MNXR484_i), EC 4.1.1.50
   H(+) + S-adenosyl-L-methionine ⇌ CO(2) + S-adenosylmethioninaminium  (intracellular)
   Genes: BSNT_04237

12. S-adenosylmethioninamine:spermidine 3-aminopropyltransferase (MNXR4895_i), EC 2.5.1.16, 2.5.1.22
   H(+) + 5'-S-methyl-5'-thioadenosine + spermine(4+) ⇌ spermidine(3+) + S-adenosylmethioninaminium  (intracellular)
   Genes: BSNT_05733

13. Urea amidohydrolase (MNXR5297_i), EC 3.5.1.5
   2 H(+) + urea + H2O ⇌ CO(2) + 2 NH4(+)  (intracellular)
   Genes: BSNT_05591 or BSNT_05592 or BSNT_05593

14. N-Acetylputrescine:oxygen oxidoreductase(deaminating)(flavin-containing) (MNXR55048_i), EC 1.4.3.4
   H(+) + NH4(+) + 4-acetamidobutanal + hydrogen peroxide ⇌ H(+) + N-acetylputrescinium + H2O + dioxygen  (intracellular)
   Genes: BSNT_03100

15. N-Acetylputrescine acetylhydrolase (MNXR6538_i), EC 3.5.1.62
   putrescine + acetate ⇌ N-acetylputrescinium + H2O  (intracellular)
   Genes: BSNT_03867

16. L-Arginine,NADPH:oxygen oxidoreductase (N-(omega)-hydroxyarginine-forming) (MNXR55774_i), EC 1.14.13.165, 1.14.13.39
   H(+) + dioxygen + NADPH + L-argininium(1+) ⇌ H(+) + N(omega)-hydroxyarginine + H2O + NADP(+)  (intracellular)
   Genes: BSNT_01280

17. N-acetyl-L-glutamate-5-semialdehyde:NADP+ 5-oxidoreductase (phosphrylating) (MNXR571_i), EC 1.2.1.38
   H(+) + N-acetyl-L-gamma-glutamyl phosphate(3-) + NADPH ⇌ 2-acetamido-5-oxopentanoate + NADP(+) + phosphate  (intracellular)
   Genes: BSNT_01879

18. L-Proline:NADP+ 5-oxidoreductase (MNXR55820_i), EC 1.5.1.2
   2 H(+) + (S)-1-pyrroline-5-carboxylate + NADPH ⇌ L-proline + NADP(+)  (intracellular)
   Genes: BSNT_02180 or BSNT_03060 or BSNT_03539 or BSNT_00568 or BSNT_04872

19. trans-4-Hydroxy-L-proline:NADP+ 5-oxidoreductase (MNXR3012_i), EC 1.5.1.12, 1.5.1.2
   H(+) + H(+) + NADPH + 1-pyrroline-3-hydroxy-5-carboxylate ⇌ NADP(+) + trans-4-hydroxy-L-proline zwitterion  (intracellular)
   Genes: BSNT_02180 or BSNT_03060 or BSNT_03539

20. trans-4-Hydroxy-L-proline:NAD+ 5-oxidoreductase (MNXR3011_i), EC 1.5.1.12, 1.5.1.2
   H(+) + H(+) + NADH(2-) + 1-pyrroline-3-hydroxy-5-carboxylate ⇌ NAD(+) + trans-4-hydroxy-L-proline zwitterion  (intracellular)
   Genes: BSNT_02180 or BSNT_03060 or BSNT_03539

21. trans-4-Hydroxy-L-proline:(acceptor) oxidoreductase (MNXR59472_i), EC 1.5.-.-, 1.5.1.12, 1.5.99.8
   H(+) + FADH2 + 1-pyrroline-3-hydroxy-5-carboxylate ⇌ trans-4-hydroxy-L-proline zwitterion + FAD  (intracellular)
   Genes: BSNT_02180 or BSNT_03060 or BSNT_03539

22. L-Proline:NAD+ 5-oxidoreductase (MNXR4062_i), EC 1.5.1.2, 1.5.99.8
   H(+) + H(+) + NADH(2-) + (S)-1-pyrroline-5-carboxylate ⇌ L-proline + NAD(+)  (intracellular)
   Genes: BSNT_02180 or BSNT_03060 or BSNT_03539 or BSNT_00568 or BSNT_04872

23. L-1-Pyrroline-3-hydroxy-5-carboxylate:NAD+ oxidoreductase (MNXR26532_i), EC 1.5.1.-, 1.5.1.12
   2 H2O + NAD(+) + 1-pyrroline-3-hydroxy-5-carboxylate ⇌ H(+) + NADH(2-) + 4-hydroxy-L-glutamate(1-)  (intracellular)
   Genes: BSNT_00569 or BSNT_05780

24. L-1-Pyrroline-3-hydroxy-5-carboxylate:NADP+ oxidoreductase (MNXR26535_i), EC 1.5.1.12
   2 H2O + NADP(+) + 1-pyrroline-3-hydroxy-5-carboxylate ⇌ H(+) + 4-hydroxy-L-glutamate(1-) + NADPH  (intracellular)
   Genes: BSNT_00569 or BSNT_05780

25. L-erythro-4-Hydroxyglutamate:NAD+ oxidoreductase (MNXR54919_i), EC 1.5.1.12, 1.5.99.8
   H2O + L-4-hydroxyglutamate semialdehyde + NAD(+) ⇌ 2 H(+) + NADH(2-) + 4-hydroxy-L-glutamate(1-)  (intracellular)
   Genes: BSNT_00569 or BSNT_05780 or BSNT_00568 or BSNT_04872

26. L-erythro-4-hydroxyglutamate:2-oxoglutarate aminotransferase (MNXR59766_i), EC 2.6.1.1, 2.6.1.23
   2-oxoglutarate + 4-hydroxy-L-glutamate(1-) ⇌ L-glutamate + D-4-hydroxy-2-oxoglutarate  (intracellular)
   Genes: BSNT_01644 or BSNT_03334 or BSNT_01657

27. D-Aspartate:2-oxoglutarate aminotransferase (MNXR59767_i), EC 2.6.1.21
   4-hydroxy-L-glutamate(1-) + oxaloacetate ⇌ D-4-hydroxy-2-oxoglutarate + D-aspartate(1-)  (intracellular)
   Genes: BSNT_01657 or BSNT_01644 or BSNT_03334

28. D-4-Hydroxy-2-oxoglutarate glyoxylate-lyase (MNXR56317_i), EC 4.1.1.3, 4.1.2.14, 4.1.3.16
   pyruvate + glyoxylate ⇌ D-4-hydroxy-2-oxoglutarate  (intracellular)
   Genes: BSNT_03293

29. N2-Acetyl-L-ornithine:L-glutamate N-acetyltransferase (MNXR33559_i), EC 2.3.1.35
   L-ornithinium(1+) + N-acetyl-L-glutamate(2-) ⇌ N(2)-acetyl-L-ornithine zwitterion + L-glutamate  (intracellular)
   Genes: BSNT_01880 or BSNT_02535 or BSNT_03219

30. N2-Acetyl-L-ornithine amidohydrolase (MNXR437_i), EC 3.5.1.14, 3.5.1.16
   H2O + N(2)-acetyl-L-ornithine zwitterion ⇌ L-ornithinium(1+) + acetate  (intracellular)
   Genes: BSNT_02535 or BSNT_03219 or BSNT_01880

31. Carbamoyl-phosphate:L-ornithine carbamoyltransferase (MNXR3940_i), EC 2.1.3.3
   H(+) + L-citrulline zwitterion + phosphate ⇌ L-ornithinium(1+) + carbamoyl phosphate(2-)  (intracellular)
   Genes: BSNT_01885

32. L-Arginine amidinohydrolase (MNXR780_i), EC 3.5.3.1
   H2O + L-argininium(1+) ⇌ L-ornithinium(1+) + urea  (intracellular)
   Genes: BSNT_06183

33. Agmatine amidinohydrolase (MNXR558_i), EC 3.5.3.11
   H2O + agmatinium(2+) ⇌ urea + putrescine  (intracellular)
   Genes: BSNT_05732

34. N-acetyl-L-citrulline amidohydrolase (MNXR8886_i), EC 3.5.1.16, 3.5.1.-
   H2O + N-acetyl-L-citrullinate ⇌ L-citrulline zwitterion + acetate  (intracellular)
   Genes: BSNT_02535 or BSNT_03219

35. L-Citrulline:L-aspartate ligase (AMP-forming) (MNXR783_i), EC 6.3.4.5
   H(+) + diphosphate(3-) + AMP + (N(omega)-L-arginino)succinate(1-) ⇌ L-citrulline zwitterion + ATP + L-aspartate(1-)  (intracellular)
   Genes: BSNT_04288

36. N-(omega)-Hydroxyarginine,NADPH:oxygen oxidoreductase (nitric-oxide-forming) (MNXR55775_i), EC 1.14.13.165, 1.14.13.39
   H(+) + 2 H2O + 2 L-citrulline zwitterion + 2 nitric oxide + NADP(+) ⇌ 2 H(+) + 2 N(omega)-hydroxyarginine + 2 dioxygen + NADPH  (intracellular)
   Genes: BSNT_01280

37. L-Arginine,NADPH:oxygen oxidoreductase (nitric-oxide-forming) (MNXR7577_i), EC 1.14.13.165, 1.14.13.39
   4 H2O + 2 L-citrulline zwitterion + 2 nitric oxide + 3 NADP(+) ⇌ H(+) + 4 dioxygen + 3 NADPH + 2 L-argininium(1+)  (intracellular)
   Genes: BSNT_01280

38. 2-(Nomega-L-arginino)succinate arginine-lyase (fumarate-forming) (MNXR782_i), EC 4.3.2.1
   L-argininium(1+) + fumarate(2-) ⇌ (N(omega)-L-arginino)succinate(1-)  (intracellular)
   Genes: BSNT_04286

39. L-Arginine iminohydrolase (MNXR777_i), EC 3.5.3.15, 3.5.3.6
   H2O + L-argininium(1+) ⇌ NH4(+) + L-citrulline zwitterion  (intracellular)
   Genes: BSNT_01280

40. L-Glutamate:NADP+ oxidoreductase (deaminating) (MNXR33333_i), EC 1.4.1.13, 1.4.1.2, 1.4.1.3, 1.4.1.4
   H2O + NADP(+) + L-glutamate ⇌ H(+) + NH4(+) + 2-oxoglutarate + NADPH  (intracellular)
   Genes: BSNT_01644 or BSNT_03054 or BSNT_03055 or BSNT_03334 or BSNT_03418 or BSNT_05783

41. ATP:L-glutamate 5-phosphotransferase (MNXR32778_i), EC 2.7.2.11
   ATP + L-glutamate ⇌ L-gamma-glutamyl phosphate(2-) + ADP  (intracellular)
   Genes: BSNT_02205 or BSNT_03058

42. L-glutamate-5-semialdehyde:NADP+ 5-oxidoreductase (phosphorylating) (MNXR2454_i), EC 1.2.1.41
   H(+) + L-gamma-glutamyl phosphate(2-) + NADPH ⇌ L-glutamic 5-semialdehyde zwitterion + NADP(+) + phosphate  (intracellular)
   Genes: BSNT_02206

43. L-proline:(acceptor) oxidoreductase (MNXR56693_i), EC 1.5.99.8
   H(+) + AH2 + (S)-1-pyrroline-5-carboxylate ⇌ L-proline + an oxidized electron acceptor  (intracellular)
   Genes: BSNT_00568 or BSNT_04872 or BSNT_02180 or BSNT_03060 or BSNT_03539

44. R00135 (MNXR59113_i), EC 3.4.11.5
   H2O + a peptide ⇌ L-proline + a peptide  (intracellular)
   Genes: BSNT_00653

45. ATP:N-acetyl-L-glutamate 5-phosphotransferase (MNXR382_i), EC 2.7.2.8
   ATP + N-acetyl-L-glutamate(2-) ⇌ N-acetyl-L-gamma-glutamyl phosphate(3-) + ADP  (intracellular)
   Genes: BSNT_01881